# Styrene degradation - Maribacter sp. 1_2014MBL_MicDiv
KEGG pathway marm00643
Organism: Maribacter sp. 1_2014MBL_MicDiv (Prokaryotes > Bacteria > Bacteroidota > Maribacter)
Derived from the reference map by orthology, which does not show that the pathway is active here.
Class: Metabolism > Xenobiotics biodegradation and metabolism

## Reactions
- Homogentisate => 4-Maleylacetoacetate. Homogentisate + Oxygen <=> 4-Maleylacetoacetate (R02519, EC 1.13.11.5). Catalysed by homogentisate 1,2-dioxygenase: YQ22_05215.
- 4-Fumarylacetoacetate => Fumarate + Acetoacetate. Acetoacetate + Fumarate <=> 4-Fumarylacetoacetate + H2O (R01364, EC 3.7.1.2). Catalysed by fumarylacetoacetase: YQ22_05210.
- Acrylamide => Acrylic acid. Acrylic acid + Ammonia <=> Acrylamide + H2O (R05551, EC 3.5.1.4). Catalysed by amidase: YQ22_02970.
- 2-Phenylacetamide => Phenylacetic acid. 2-Phenylacetamide + H2O <=> Phenylacetic acid + Ammonia (R02540, EC 3.5.1.4). Catalysed by amidase: YQ22_02970.
- Phenylacetonitrile => Phenylacetic acid. Phenylacetonitrile + 2 H2O <=> Phenylacetic acid + Ammonia (R07855, EC 3.5.5.1). Catalysed by nitrilase: YQ22_00855.
